One subsystem of 2702.174 (emmamglass/Gardnerella_Pangenome), a genome-scale metabolic model of Gardnerella vaginalis: 64 reactions and 72 genes.
The model file names no subsystems; reactions are grouped by the subsystem or pathway that their identifiers have in BiGG, VMH, KEGG or MetaCyc, so a group may be only a fragment of its pathway.
The model names genes by KEGG entries, such as kcr:Kcr_0134. These are probably homologs, not this organism's own genes.

1. 2'-Deoxyguanosine 5'-diphosphate:oxidized-thioredoxin, EC 1.17.4.1
   GDP + trdrd <=> dGDP + H2O + trdox  (cytosol)
   Genes: kcr:Kcr_0134 or gva:HMPREF0424_0176 or gva:HMPREF0424_0177 or jpo:G7058_09485

2. dATP:pyruvate O2-phosphotransferase, EC 2.7.1.40
   Phosphoenolpyruvate + H+ + dGDP <=> Pyruvate + dGTP  (cytosol)
   Genes: gva:HMPREF0424_0607

3. GTP:pyruvate 2-O-phosphotransferase, EC 2.7.1.40
   GDP + Phosphoenolpyruvate + H+ <=> Pyruvate + GTP  (cytosol)
   Genes: gva:HMPREF0424_0607

4. dATP:pyruvate 2-O-phosphotransferase, EC 2.7.1.40
   Phosphoenolpyruvate + H+ + dADP <=> Pyruvate + dATP  (cytosol)
   Genes: gva:HMPREF0424_0607

5. 2'-Deoxyguanosine 5'-triphosphate diphosphohydrolase, EC 3.6.1.-, 3.6.1.19
   dGTP + H2O => dGMP + PPi + 2 H+  (cytosol)
   Genes: cst:CLOST_0588 or gva:HMPREF0424_0340

6. Dgmp Phosphotransferase, EC 2.7.4.12, 2.7.4.8
   ATP + H+ + dGMP <=> ADP + dGDP  (cytosol)
   Genes: gva:HMPREF0424_0915

7. dGTP triphosphohydrolase, EC 3.1.5.1
   H2O + dGTP <=> Deoxyguanosine + Triphosphate + H+  (cytosol)
   Genes: gva:HMPREF0424_1051

8. 2'-Deoxyadenosine 5'-diphosphate:oxidized-thioredoxin, EC 1.17.4.1
   ADP + trdrd <=> dADP + H2O + trdox  (cytosol)
   Genes: kcr:Kcr_0134 or gva:HMPREF0424_0176 or gva:HMPREF0424_0177 or jpo:G7058_09485

9. Atp:Damp Phosphotransferase, EC 2.7.4.11, 2.7.4.3
   dAMP + ATP + H+ <=> ADP + dADP  (cytosol)
   Genes: gva:HMPREF0424_0272

10. Gtp Diphosphokinase, EC 2.7.6.5
   GTP + ATP <=> Guanosine 5'-triphosphate,3'-diphosphate + AMP + 2 H+  (cytosol)
   Genes: gva:HMPREF0424_1091 or gva:HMPREF0424_0704 or gvh:HMPREF9231_0300

11. Guanosine-5'-Triphosphate,3'-Diphosphate Pyrophosphatase, EC 3.6.1.11, 3.6.1.40
   H2O + Guanosine 5'-triphosphate,3'-diphosphate => Phosphate + H+ + Guanosine 3',5'-bis(diphosphate)  (cytosol)
   Genes: gva:HMPREF0424_0667

12. Guanosine-3',5'-bis(diphosphate) 3'-pyrophosphohydrolase, EC 3.1.7.2
   Guanosine 3',5'-bis(diphosphate) + H2O => PPi + GDP  (cytosol)
   Genes: gva:HMPREF0424_0704

13. AMP polynucleotidylexotransferase, EC 2.7.7.19, 2.7.7.48, 2.7.7.6
   PPi => ATP  (cytosol)
   Genes: gva:HMPREF0424_0914 or gva:HMPREF0424_0277 or gva:HMPREF0424_1169 or gva:HMPREF0424_1168

14. Gtp:Rna Guanylyltransferase (Dna-Directed), EC 2.7.7.48, 2.7.7.6
   PPi => GTP  (cytosol)
   Genes: gva:HMPREF0424_0914 or gva:HMPREF0424_0277 or gva:HMPREF0424_1169 or gva:HMPREF0424_1168

15. 2'-Deoxyinosine-5'-triphosphate pyrophosphohydrolase, EC 3.6.1.-, 3.6.1.19
   dITP + H2O => dIMP + PPi + 2 H+  (cytosol)
   Genes: cst:CLOST_0588 or gva:HMPREF0424_0340

16. GTP diphosphohydrolase (diphosphate-forming), EC 3.6.1.19, 3.6.1.8
   H2O + GTP => GMP + PPi + 2 H+  (cytosol)
   Genes: cst:CLOST_0588 or gva:HMPREF0424_0340

17. Guanylate Kinase, EC 2.7.4.8
   ATP + H+ + GMP <=> ADP + GDP  (cytosol)
   Genes: gva:HMPREF0424_0915

18. Inosine 5'-triphosphate pyrophosphohydrolase, EC 3.6.1.-, 3.6.1.19, 3.6.1.8
   ITP + H2O => IMP + PPi + 2 H+  (cytosol)
   Genes: cst:CLOST_0588 or gva:HMPREF0424_0340

19. IMP dehydrogenase, EC 1.1.1.205
   H2O + NAD + IMP <=> NADH + H+ + XMP  (cytosol)
   Genes: gva:HMPREF0424_0814 or gva:HMPREF0424_1082

20. Gmp Synthetase, EC 6.3.4.1, 6.3.5.2
   ATP + NH3 + XMP => PPi + AMP + 3 H+ + GMP  (cytosol)
   Genes: gva:HMPREF0424_0626

21. GMP synthase, EC 6.3.5.2
   H2O + ATP + L-Glutamine + XMP => PPi + AMP + L-Glutamate + 3 H+ + GMP  (cytosol)
   Genes: gva:HMPREF0424_0626

22. ADENYLOSUCCINATE-SYNTHASE-RXN, EC 6.3.4.4
   GTP + L-Aspartate + IMP => Phosphate + GDP + 2 H+ + Adenylosuccinate  (cytosol)
   Genes: gva:HMPREF0424_0115

23. 6-N-(1,2-dicarboxyethyl)AMP AMP-lyase, EC 4.3.2.2
   Adenylosuccinate <=> AMP + Fumarate  (cytosol)
   Genes: gva:HMPREF0424_0707

24. 6-N-(1,2-Dicarboxyethyl)Amp Amp-Lyase, EC 4.3.2.2
   SAICAR <=> Fumarate + AICAR  (cytosol)
   Genes: gva:HMPREF0424_0707

25. 10-Formyltetrahydrofolate:5'-phosphoribosyl-5-amino-4-, EC 2.1.2.3
   10-Formyltetrahydrofolate + AICAR <=> FAICAR + Tetrahydrofolate  (cytosol)
   Genes: gva:HMPREF0424_0832

26. Phosphoribosylglycinamide Formyltransferase, EC 2.1.2.2
   10-Formyltetrahydrofolate + GAR <=> H+ + Tetrahydrofolate + N-Formyl-GAR  (cytosol)
   Genes: gva:HMPREF0424_1029

27. Phosphoribosylformylglycinamidine Synthase, EC 6.3.5.3
   H2O + ATP + L-Glutamine + N-Formyl-GAR => ADP + Phosphate + L-Glutamate + H+ + 5'-Phosphoribosylformylglycinamidine  (cytosol)
   Genes: gva:HMPREF0424_1031

28. Phosphoribosylformylglycinamidine Cyclo-Ligase, EC 6.3.3.1
   5'-Phosphoribosylformylglycinamidine + ATP <=> Phosphate + AIR + ADP + H+  (cytosol)
   Genes: ruk:A4V00_16220 or bpro:PMF13cell1_05378 or gva:HMPREF0424_1033

29. 5-Amino-1-(5-Phospho-D-Ribosyl)Imidazole:Carbon-Dioxide Ligase (Adp-Forming), EC 6.3.4.18
   ATP + H2CO3 + AIR => 5-phosphoribosyl-5-carboxyaminoimidazole + ADP + Phosphate + 2 H+  (cytosol)
   Genes: gva:HMPREF0424_1039

30. IMP 1,2-hydrolase (decyclizing), EC 2.1.2.3, 3.5.4.10
   FAICAR => H2O + IMP  (cytosol)
   Genes: gva:HMPREF0424_0832

31. Deoxyadenosine 5'-Triphosphate:Dna Deoxynucleotidyltransferase (Dna-Directed), EC 2.7.7.7
   PPi => dATP  (cytosol)
   Genes: gva:HMPREF0424_0941 or gva:HMPREF0424_0044 or sphd:HY78_02190 or gva:HMPREF0424_0617 or brm:Bmur_2247 or gva:HMPREF0424_0126 or gva:HMPREF0424_1114 or hho:HydHO_0530 or gva:HMPREF0424_1271 or sti:Sthe_0940 or gva:HMPREF0424_0468

32. Deoxyguanosine 5'-Triphosphate:Dna Deoxynucleotidyltransferase (Dna-Directed), EC 2.7.7.7
   PPi => dGTP  (cytosol)
   Genes: gva:HMPREF0424_0941 or gva:HMPREF0424_0044 or sphd:HY78_02190 or gva:HMPREF0424_0617 or brm:Bmur_2247 or gva:HMPREF0424_0126 or gva:HMPREF0424_1114 or hho:HydHO_0530 or gva:HMPREF0424_1271 or sti:Sthe_0940 or gva:HMPREF0424_0468

33. Inosinase, EC 3.2.2.1, 3.2.2.2
   Inosine + H2O <=> HYXN + beta-D-Ribofuranose  (cytosol)
   Genes: gva:HMPREF0424_0319 or gva:HMPREF0424_1044 or gva:HMPREF0424_0577

34. Hypoxanthine Phosphoribosyltransferase, EC 2.4.2.8
   PRPP + HYXN => PPi + H+ + IMP  (cytosol)
   Genes: gva:HMPREF0424_1133

35. Guanosine ribohydrolase, EC 3.2.2.1
   Guanosine + H2O <=> Guanine + beta-D-Ribofuranose  (cytosol)
   Genes: gva:HMPREF0424_0319 or gva:HMPREF0424_1044 or gva:HMPREF0424_0577

36. Diphosphate 5-Phospho-Alpha-D-Ribosyltransferase, EC 2.4.2.22, 2.4.2.7, 2.4.2.8
   PRPP + Guanine => PPi + H+ + GMP  (cytosol)
   Genes: gva:HMPREF0424_0834 or syf:Synpcc7942_2454 or gva:HMPREF0424_1133 or gva:HMPREF0424_0364

37. Guanine Deaminase, EC 3.5.4.3
   H2O + H+ + Guanine => NH3 + XAN  (cytosol)
   Genes: rru:Rru_A0650

38. RXN0-363, EC 3.2.2.1, 3.2.2.8
   Xanthosine + H2O <=> XAN + D-Ribose  (cytosol)
   Genes: gva:HMPREF0424_0319 or gva:HMPREF0424_1044 or gva:HMPREF0424_0577

39. Xmp:Pyrophosphate Phosphoribosyltransferase, EC 2.4.2.22, 2.4.2.8
   PRPP + XAN => PPi + H+ + XMP  (cytosol)
   Genes: gva:HMPREF0424_1133 or gva:HMPREF0424_0364

40. N-Ribosyladenine Ribohydrolase, EC 3.2.2.1, 3.2.2.7
   Adenosine + H2O <=> Adenine + beta-D-Ribofuranose  (cytosol)
   Genes: gva:HMPREF0424_0319 or gva:HMPREF0424_1044 or gva:HMPREF0424_0577

41. ADENPRIBOSYLTRAN-RXN, EC 2.4.2.7, 2.4.2.8
   PRPP + Adenine => PPi + AMP + H+  (cytosol)
   Genes: gva:HMPREF0424_0834 or syf:Synpcc7942_2454 or gva:HMPREF0424_1133

42. Amp Phosphoribohydrolase, EC 3.2.2.4
   H2O + AMP <=> alpha-D-Ribose 5-phosphate + Adenine  (cytosol)
   Genes: xpo:XPG1_2741

43. Adenylate Cyclase, Nucleus, EC 4.6.1.1
   ATP => cAMP + PPi + H+  (cytosol)
   Genes: ter:Tery_3412 or lfs:HFV01_24045 or arp:NIES39_A07050 or aba:Acid345_2395

44. Guanylate Cyclase, Nucleus, EC 4.6.1.1, 4.6.1.2
   GTP => cGMP + PPi + H+  (cytosol)
   Genes: ter:Tery_3412 or lfs:HFV01_24045 or arp:NIES39_A07050 or aba:Acid345_2395

45. 1-(5'-Phosphoribosyl)-5-Amino-4-Imidazolecarboxamide:Pyrophosphate Phosphoribosyltransferase, EC 2.4.2.7
   5-Amino-4-imidazolecarboxyamide + PRPP => AICAR + PPi + H+  (cytosol)
   Genes: gva:HMPREF0424_0834 or syf:Synpcc7942_2454

46. Sulfate Adenylyltransferase, EC 2.7.7.4
   APS + PPi => Sulfate + ATP  (cytosol)
   Genes: azt:TSH58p_03810 or pmob:HG718_01310 or rpe:RPE_1761 or abq:ABAZ39_06030 or pcay:FRD00_13355

47. Adenylylsulfate Kinase, EC 2.7.1.25
   ATP + APS <=> 3-phosphoadenylylsulfate + ADP + H+  (cytosol)
   Genes: azt:TSH58p_03810 or pmob:HG718_01310 or rpe:RPE_1761 or abq:ABAZ39_06030 or pcay:FRD00_13355

48. 3.6.4.9-RXN, EC 3.6.1.15, 3.6.1.3, 3.6.1.5
   H2O + ATP => ADP + Phosphate + H+  (cytosol)
   Genes: cmq:B840_02390 or opr:Ocepr_0567 or cki:Calkr_2296 or mbur:EQU24_09900

49. Polyribonucleotide:Phosphate Guanylyltransferase, EC 2.7.7.8
   Phosphate => GDP  (cytosol)
   Genes: gva:HMPREF0424_0213

50. Polyribonucleotide:Phosphate Adenylyltransferase, EC 2.7.7.8
   Phosphate => ADP  (cytosol)
   Genes: gva:HMPREF0424_0213

51. P1,P4-Bis(5'-nucleosyl)-tetraphosphate nucleotidohydrolase, EC 3.6.1.17
   XppppX + H2O => H+ + XMP + XTP  (cytosol)
   Genes: pas:Pars_2202

52. XTP pyrophosphohydrolase, EC 3.6.1.-, 3.6.1.19, 3.6.1.66
   XTP + H2O => XMP + PPi + 2 H+  (cytosol)
   Genes: cst:CLOST_0588 or gva:HMPREF0424_0340

53. Bis(5'-Nucleosyl)-Tetraphosphatase (Asymmetrical), EC 3.6.1.17
   GppppG + H2O => GTP + H+ + GMP  (cytosol)
   Genes: pas:Pars_2202

54. Phosphoribosylaminoimidazole-Succinocarboxamide Synthetase, EC 6.3.2.6
   5'-Phosphoribosyl-4-carboxy-5-aminoimidazole + ATP + L-Aspartate => ADP + Phosphate + 2 H+ + SAICAR  (cytosol)
   Genes: gva:HMPREF0424_1030

55. 5-carboxyamino-1-(5-phospho-D-ribosyl)imidazole carboxymutase, EC 5.4.99.18
   5'-Phosphoribosyl-4-carboxy-5-aminoimidazole => H+ + 5-phosphoribosyl-5-carboxyaminoimidazole  (cytosol)
   Genes: gva:HMPREF0424_1038

56. APS:ATP adenylyltransferase, EC 2.7.7.53
   ATP + APS => Sulfate + H+ + AppppA  (cytosol)
   Genes: noy:EXE57_16890

57. P1,P4-Bis(5'-Adenosyl)-Tetraphosphate Adenylohydrolase, EC 3.6.1.17, 3.6.1.61
   AppppA + H2O <=> ATP + AMP + H+  (cytosol)
   Genes: pas:Pars_2202

58. ADP:ATP adenylyltransferase, EC 2.7.7.53
   ATP + ADP => Phosphate + H+ + AppppA  (cytosol)
   Genes: noy:EXE57_16890

59. Adenylokinase, EC 2.7.4.3
   ATP + AMP + H+ <=> 2 ADP  (cytosol)
   Genes: gva:HMPREF0424_0272

60. Glutamine Ribosylpyrophosphate 5-Phosphate Amidotransferase, EC 2.4.2.14
   H2O + L-Glutamine + PRPP => 5-Phosphoribosylamine + PPi + L-Glutamate + H+  (cytosol)
   Genes: gva:HMPREF0424_1032

61. Phosphoribosylglycinamide Synthetase, EC 6.3.4.13
   ATP + Glycine + 5-Phosphoribosylamine => ADP + Phosphate + H+ + GAR  (cytosol)
   Genes: gva:HMPREF0424_1034

62. Allantoinase, EC 3.5.2.5
   (S)-(+)-allantoin + H2O => H+ + Allantoate  (cytosol)
   Genes: gva:HMPREF0424_0775

63. Allantoate deiminase, EC 3.5.3.9
   Allantoate + H2O + 2 H+ <=> Ureidoglycine + CO2 + NH3  (cytosol)
   Genes: gva:HMPREF0424_0773

64. ATP:deoxyadenosine 5'-phosphotransferase, EC 2.7.1.76
   ATP + Deoxyadenosine <=> ADP + H+ + dAMP  (cytosol)

Genes: kcr:Kcr_0134, gva:HMPREF0424_0176, gva:HMPREF0424_0177, jpo:G7058_09485, ruk:A4V00_16220, bpro:PMF13cell1_05378, gva:HMPREF0424_1033, gva:HMPREF0424_1091, gva:HMPREF0424_0704, gvh:HMPREF9231_0300, gva:HMPREF0424_0914, gva:HMPREF0424_0277, gva:HMPREF0424_1169, gva:HMPREF0424_1168, cst:CLOST_0588, gva:HMPREF0424_0340, gva:HMPREF0424_0941, gva:HMPREF0424_0044, sphd:HY78_02190, gva:HMPREF0424_0617, brm:Bmur_2247, gva:HMPREF0424_0126, gva:HMPREF0424_1114, hho:HydHO_0530, gva:HMPREF0424_1271, sti:Sthe_0940, gva:HMPREF0424_0468, gva:HMPREF0424_1029, gva:HMPREF0424_0319, gva:HMPREF0424_1044, gva:HMPREF0424_0577, ter:Tery_3412, lfs:HFV01_24045, arp:NIES39_A07050, aba:Acid345_2395, gva:HMPREF0424_1039, gva:HMPREF0424_0834, syf:Synpcc7942_2454, gva:HMPREF0424_1133, gva:HMPREF0424_0364, azt:TSH58p_03810, pmob:HG718_01310, rpe:RPE_1761, abq:ABAZ39_06030, pcay:FRD00_13355, cmq:B840_02390, opr:Ocepr_0567, cki:Calkr_2296, mbur:EQU24_09900, gva:HMPREF0424_0773, gva:HMPREF0424_0814, gva:HMPREF0424_1082, gva:HMPREF0424_0707, gva:HMPREF0424_0626, gva:HMPREF0424_0213, xpo:XPG1_2741, pas:Pars_2202, gva:HMPREF0424_0115, gva:HMPREF0424_0832, rru:Rru_A0650, gva:HMPREF0424_0607, gva:HMPREF0424_0915, gva:HMPREF0424_0667, gva:HMPREF0424_1030, gva:HMPREF0424_1038, noy:EXE57_16890, gva:HMPREF0424_0272, gva:HMPREF0424_1032, gva:HMPREF0424_1034, gva:HMPREF0424_1031, gva:HMPREF0424_0775, gva:HMPREF0424_1051

Subsystem: Purine metabolism